mergedModel (LewisLabUCSD/celegans_reconciliation): Miscellaneous
Organism: Caenorhabditis elegans
29 reactions and 27 genes.

reaction | equation | compartment | EC | gene rule | PMID
DMN0033: oxidation of quinone | Ubiquinol → Ubiquinone | cytosol | - | NA | - Closed in the default model.
DMN0038: vitamin C demand | L-Ascorbate → | cytosol | - | NA | -
DMN0048: dihydrobiopterin demand | 6,7-Dihydrobiopterin → | cytosol | - | NA | -
DMN0058: tmao and urea demand for osmotic balancing | 2 Urea + Trimethylamine N-oxide → | cytosol | - | NA | -
DMN0080: cyclopropane fatty acid demand | cis-3,4-methylenedecanoyl coa → CoA | mitochondrion | - | NA | -
DMN1001: Diiodotyrosine demand | 3,5-Diiodo-L-tyrosine → | cytosol | - | NA | -
RC00004: diphosphate phosphohydrolase | H2O + Diphosphate → 2 Phosphate + H+ | cytosol | - | lhpp-1 | -
RC00100: NADH:ferricytochrome-b5 oxidoreductase | H+ + NADH + 2 Ferricytochrome b5 ⇌ NAD+ + 2 Ferrocytochrome b5 | cytosol | - | T05H4.4 or hpo-19 | -
RC08539: NADPH:ferricytochrome-b5 oxidoreductase | H+ + NADPH + 2 Ferricytochrome b5 ⇌ NADP+ + 2 Ferrocytochrome b5 | cytosol | - | emb-8 | -
RC00138: inorganic triphosphatase | H2O + Inorganic triphosphate → Phosphate + Diphosphate + H+ | cytosol | - | unknown gene | -
RC00188: Adenosine 3,5-bisphosphate 3-phosphohydrolase | Adenosine 3,5-bisphosphate + H2O → Phosphate + AMP | cytosol | - | bpnt-1 or gpap-1 | -
RC01931: thiosulfate:cyanide sulfurtranserase | Thiosulfate + Hydrogen cyanide ⇌ Sulfite + H+ + Thiocyanate | cytosol | - | mpst-1 or mpst-2 or mpst-3 or mpst-4 or mpst-5 or mpst-6 or mpst-7 | -
RC02364: NADPH2:quinone oxidoreductase | H+ + NADPH + Ubiquinone → NADP+ + Ubiquinol | cytosol | - | F39B2.3 | -
RC02463: 2-alkenal reductase | H+ + NADPH + Hexadecenal → Hexadecanal + NADP+ | cytosol | - | unknown gene | -
RC03106: 3-mercaptopyruvate:cyanide sulfurtransferase | Mercaptopyruvate + Hydrogen cyanide → H+ + Pyruvate + Thiocyanate | cytosol | - | mpst-1 or mpst-2 or mpst-3 or mpst-4 or mpst-5 or mpst-6 or mpst-7 | -
RC03618: Trihexosylceramide galactohydrolase | H2O + trihexosyl ceramide ⇌ D-Galactose + galactosyl glucosyl ceramide | cytosol | - | gana-1 | -
RC04184: Trihexosylceramide N-acetylhexosaminohydrolase | N-Acetyl-D-galactosamine + trihexosyl ceramide ⇌ H2O + globoside | cytosol | - | hex-1 or hex-2 or hex-3 or hex-4 or hex-5 | -
RC04183: alpha-N-Acetyl-D-galactosaminide N-acetylgalactosaminohydrolase | N-Acetyl-D-galactosamine + globoside ⇌ H2O + Forssman hapten | cytosol | - | gana-1 | -
DMN1005: Forssman hapten demand | Forssman hapten → | cytosol | - | NA | -
RC05861: D-alanine:oxygen oxidoreductase (deaminating) | H2O + O2 + D-Alanine → Hydrogen peroxide + Pyruvate + Ammonium | cytosol | - | daao-1 | -
RC07171: NADH:oxygen oxidoreductase | H+ + NADH + O2 → Hydrogen peroxide + NAD+ | cytosol | - | bli-3 | -
RC07172: NADPH:oxygen oxidoreductase | H+ + NADPH + O2 → Hydrogen peroxide + NADP+ | cytosol | - | bli-3 | -
RM00004: diphosphate phosphohydrolase | H2O + Diphosphate → 2 Phosphate + H+ | mitochondrion | - | pyp-1 | -
RM00138: inorganic triphosphatase (mitochondrial) | H2O + Inorganic triphosphate → Phosphate + Diphosphate + H+ | mitochondrion | - | unknown gene | -
RM01931: thiosulfate:cyanide sulfurtranserase | Thiosulfate + Hydrogen cyanide ⇌ Sulfite + H+ + Thiocyanate | mitochondrion | - | mpst-1 or mpst-2 or mpst-3 or mpst-4 or mpst-5 or mpst-6 or mpst-7 | -
RMC0027: artificial quinone conversion (q8 to q pool) | Ubiquinone-8 → Ubiquinone | mitochondrion | - | NA | -
RMC0028: artificial quinone conversion (q9 to q pool) | Ubiquinone-9 → Ubiquinone | mitochondrion | - | NA | -
RM04433: Electron-transferring-flavoprotein:ubiquinone oxidoreductase | Electron transfer flavoprotein reduced + Ubiquinone → Electron transfer flavoprotein oxidized + Ubiquinol | mitochondrion | - | let-721 and (etfa-1 and etfb-1) | -
RMC0155: electron transfer flavoprotein | FADH2 + Electron transfer flavoprotein oxidized → FAD + Electron transfer flavoprotein reduced | mitochondrion | - | NA | -

Genes: NA, lhpp-1, T05H4.4, hpo-19, bpnt-1, gpap-1, mpst-1, mpst-2, mpst-3, mpst-4, mpst-5, mpst-6, mpst-7, F39B2.3, gana-1, hex-1, hex-2, hex-3, hex-4, hex-5, daao-1, bli-3, emb-8, pyp-1, let-721, etfa-1, etfb-1